Path2Models BMID000000141471: Glucosinolate biosynthesis
Organism: Streptococcus pseudopneumoniae (strain IS7493)
3 reactions and 3 genes.
The model assigns no subsystems; reactions are grouped by the KEGG pathway of their KEGG reaction, so a group may be only a fragment of its pathway. Arrows are two-way because the pipeline did not curate directions.

reaction | equation | compartment | EC | gene rule | PMID
MNXR32586_i: L-Valine:2-oxoglutarate aminotransferase | 3-methyl-2-oxobutanoate + L-glutamate <=> L-valine zwitterion + 2-oxoglutarate | intracellular | 2.6.1.42, 2.6.1.6 | SPPN_RS04290 [SPPN_04345] or SPPN_RS10110 [SPPN_10240] or MetaCyc_GHLA_858_MONOMER | -
MNXR31743_i: L-Isoleucine:2-oxoglutarate aminotransferase | 2-oxoglutarate + L-isoleucine zwitterion <=> (S)-3-methyl-2-oxovalerate + L-glutamate | intracellular | 2.6.1.42, 2.6.1.67 | SPPN_RS04290 [SPPN_04345] or MetaCyc_GHLA_858_MONOMER | -
MNXR31792_i: L-Leucine:2-oxoglutarate aminotransferase | 4-methyl-2-oxopentanoate + L-glutamate <=> L-leucine zwitterion + 2-oxoglutarate | intracellular | 2.6.1.42, 2.6.1.6, 2.6.1.67 | SPPN_RS04290 [SPPN_04345] or MetaCyc_GHLA_858_MONOMER | -

Genes: SPPN_RS04290, SPPN_RS10110, MetaCyc_GHLA_858_MONOMER